AGORA2 Streptococcus pneumoniae Hungary19A 6: Nucleotide interconversion
Organism: Streptococcus pneumoniae Hungary19A 6
54 reactions and 25 genes.

1. Adenylate Kinase, EC 2.7.4.3
   AMP + ATP <=> 2 ADP  (cytosol)
   Genes: 487214.5.340_17.peg

2. adenylate kinase (Inorganic triphosphate), EC 2.7.4.3
   AMP + triphosphate(5-) <=> ADP + Diphosphate  (cytosol)
   Genes: SPH_RS01660

3. Adentylate Kinase (GTP), EC 2.7.4.10, 2.7.4.4
   AMP + GTP <=> ADP + GDP  (cytosol)
   Genes: 487214.5.340_17.peg

4. Adenylate Cyclase, EC 4.6.1.1
   ATP => 3,5-cyclic AMP(1-) + Diphosphate  (cytosol)
   Genes: SPH_RS05760 or SPH_RS05760

5. ADPribose Diphosphatase, EC 3.6.1.13
   ADPribose + H2O => AMP + 2 H+ + alpha-D-Ribose 5-phosphate  (cytosol)
   Genes: SPH_RS05280

6. 3, 5-Bisphosphate Nucleotidase, EC 3.1.3.7, 3.1.3.97
   H2O + adenosine 3,5-bismonophosphate(4-) => AMP + phosphate  (cytosol)

7. ATPcytidine 5-Phosphotransferase, EC 2.7.1.213, 2.7.1.48
   ATP + Cytidine => ADP + CMP + H+  (cytosol)
   Genes: SPH_RS06425

8. cytidine kinase (GTP), EC 2.7.1.213, 2.7.1.48
   Cytidine + GTP => CMP + GDP + H+  (cytosol)
   Genes: SPH_RS06425

9. Cytidylate Kinase (CMP), EC 2.7.4.14, 2.7.4.25
   ATP + CMP <=> ADP + CDP  (cytosol)
   Genes: SPH_RS08330

10. adenylate kinase (CTP)
   AMP + CTP <=> ADP + CDP  (cytosol)
   Genes: 487214.5.340_17.peg

11. Nucleoside-Diphosphate Kinase (ATP:CDP), EC 2.7.4.6
   ATP + CDP <=> ADP + CTP  (cytosol)
   Genes: SPH_RS10275

12. ribonucleoside-triphosphate reductase (CTP), EC 1.17.4.2
   CTP + Reduced thioredoxin => dCTP + H2O + Oxidized thioredoxin  (cytosol)
   Genes: SPH_RS01525

13. adenylate kinase (dCTP)
   AMP + dCTP <=> ADP + dCDP  (cytosol)
   Genes: 487214.5.340_17.peg

14. Cytidylate Kinase (dCMP), EC 2.7.4.13, 2.7.4.14, 2.7.4.25
   ATP + dCMP <=> ADP + dCDP  (cytosol)
   Genes: SPH_RS08330

15. Nucleoside-Diphosphate Kinase (ATP:dCDP), EC 2.7.4.6
   ATP + dCDP <=> ADP + dCTP  (cytosol)
   Genes: SPH_RS10275

16. Ribonucleoside-Diphosphate Reductase (CDP), EC 1.17.4.1
   CDP + Reduced thioredoxin => dCDP + H2O + Oxidized thioredoxin  (cytosol)
   Genes: SPH_RS01310 and SPH_RS06300 and SPH_RS06295

17. Deoxyguanylate Kinase (dGMP:ATP), EC 2.7.4.12, 2.7.4.13, 2.7.4.8
   ATP + dGMP <=> ADP + dGDP  (cytosol)
   Genes: SPH_RS09005

18. adenylate kinase (dGTP)
   AMP + dGTP <=> ADP + dGDP  (cytosol)
   Genes: 487214.5.340_17.peg

19. Nucleoside-Diphosphate Kinase (ATP:dGDP), EC 2.7.4.6
   ATP + dGDP <=> ADP + dGTP  (cytosol)
   Genes: SPH_RS10275

20. Deoxyuridine Kinase (ATP:Deoxyuridine), EC 2.7.1.145, 2.7.1.21
   ATP + Deoxyuridine => ADP + dUMP + H+  (cytosol)
   Genes: SPH_RS05430

21. Thymidylate Synthase, EC 2.1.1.45
   dUMP + 5,10-Methylenetetrahydrofolate => 7,8-Dihydrofolate + dTMP  (cytosol)
   Genes: 487214.5.772_20.peg

22. DTMP Kinase, EC 2.7.4.12, 2.7.4.13, 2.7.4.9
   ATP + dTMP => ADP + dTDP  (cytosol)
   Genes: SPH_RS05050

23. adenylate kinase (dTTP)
   AMP + dTTP <=> ADP + dTDP  (cytosol)
   Genes: 487214.5.340_17.peg

24. Nucleoside-Diphosphate Kinase (ATP:dTDP), EC 2.7.4.6
   ATP + dTDP <=> ADP + dTTP  (cytosol)
   Genes: SPH_RS10275

25. Deoxyuridine Phosphorylase, EC 2.4.2.1, 2.4.2.2, 2.4.2.3, 2.4.2.4
   Deoxyuridine + phosphate <=> 2-Deoxy-D-ribose 1-phosphate + uracil  (cytosol)
   Genes: (SPH_RS04495 or SPH_RS04515) or SPH_RS04545

26. Nucleoside-Diphosphate Kinase (ATP:GDP), EC 2.7.4.6
   ATP + GDP <=> ADP + GTP  (cytosol)
   Genes: SPH_RS10275

27. Nucleoside-Diphosphate Kinase (ATP:UDP), EC 2.7.4.6
   ATP + UDP <=> ADP + UTP  (cytosol)
   Genes: 487214.5.2104_16.peg

28. CTP Synthase (NH3), EC 6.3.4.2
   ATP + Ammonium + UTP => ADP + CTP + 2 H+ + phosphate  (cytosol)
   Genes: SPH_RS02930

29. UTPcytidine 5-phosphotransferase, EC 2.7.1.48
   Cytidine + UTP => CMP + H+ + UDP  (cytosol)
   Genes: SPH_RS06425

30. ribonucleoside-triphosphate reductase (UTP), EC 1.17.4.2
   Reduced thioredoxin + UTP => dUTP + H2O + Oxidized thioredoxin  (cytosol)
   Genes: SPH_RS01525

31. adenylate kinase (dUTP)
   AMP + dUTP <=> ADP + dUDP  (cytosol)
   Genes: 487214.5.340_17.peg

32. Nucleoside-Diphosphate Kinase (ATP:dUDP), EC 2.7.4.6
   ATP + dUDP <=> ADP + dUTP  (cytosol)
   Genes: SPH_RS10275

33. Uridine triphosphate:AMP phosphotransferase, EC 2.7.4.10
   AMP + UTP <=> ADP + UDP  (cytosol)
   Genes: 487214.5.340_17.peg

34. guanosine-3,5-bis(diphosphate) 3-diphosphatase, EC 3.1.7.2
   H2O + Guanosine 3,5-bis(diphosphate) => GDP + Diphosphate  (cytosol)
   Genes: SPH_RS10950

35. Purine-Nucleoside Phosphorylase (Adenosine), EC 2.4.2.1
   Adenosine + phosphate <=> Adenine + alpha-D-Ribose 1-phosphate  (cytosol)
   Genes: SPH_RS04515 or SPH_RS04495

36. Purine-Nucleoside Phosphorylase (Xanthosine), EC 2.4.2.-, 2.4.2.1
   phosphate + xanthosine <=> alpha-D-Ribose 1-phosphate + Xanthine  (cytosol)
   Genes: SPH_RS04515 or SPH_RS04495

37. Ribonucleoside-Diphosphate Reductase (ADP), EC 1.17.4.1
   ADP + Reduced thioredoxin => dADP + H2O + Oxidized thioredoxin  (cytosol)
   Genes: SPH_RS06295 and SPH_RS06300 and SPH_RS01310

38. adenylate kinase (dATP)
   AMP + dATP <=> ADP + dADP  (cytosol)
   Genes: 487214.5.340_17.peg

39. guanylate kinase (GMPdATP), EC 2.7.4.8
   dATP + GMP <=> dADP + GDP  (cytosol)
   Genes: SPH_RS09005

40. Nucleoside-Diphosphate Kinase (ATP:dADP), EC 2.7.4.6
   ATP + dADP <=> ADP + dATP  (cytosol)
   Genes: SPH_RS10275

41. ATP:AMP Phosphotransferase Ec:2.7.4.11
   ATP + dAMP(2-) <=> ADP + dADP  (cytosol)
   Genes: SPH_RS01660

42. Ribonucleoside-Diphosphate Reductase (GDP), EC 1.17.4.1
   GDP + Reduced thioredoxin => dGDP + H2O + Oxidized thioredoxin  (cytosol)
   Genes: SPH_RS06295 and SPH_RS06300 and SPH_RS01310

43. Ribonucleoside-Diphosphate Reductase (UDP), EC 1.17.4.1
   Reduced thioredoxin + UDP => dUDP + H2O + Oxidized thioredoxin  (cytosol)
   Genes: SPH_RS01310 and SPH_RS06295 and SPH_RS06300

44. ribonucleoside-triphosphate reductase (ATP), EC 1.17.4.2
   ATP + Reduced thioredoxin => dATP + H2O + Oxidized thioredoxin  (cytosol)
   Genes: SPH_RS01525

45. ribonucleoside-triphosphate reductase (GTP), EC 1.17.4.2
   GTP + Reduced thioredoxin => dGTP + H2O + Oxidized thioredoxin  (cytosol)
   Genes: SPH_RS01525

46. Thymidine Kinase (ATP:Thymidine), EC 2.7.1.145, 2.7.1.21
   ATP + Thymidine => ADP + dTMP + H+  (cytosol)
   Genes: SPH_RS05430

47. UMP Kinase, EC 2.7.4.14, 2.7.4.22, 2.7.4.4
   ATP + UMP <=> ADP + UDP  (cytosol)

48. Adenylosuccinate Synthase, EC 6.3.4.4
   L-aspartate + GTP + IMP => N6-(1,2-Dicarboxyethyl)-AMP + GDP + 2 H+ + phosphate  (cytosol)
   Genes: 487214.5.19.peg

49. ITPcytidine 5-phosphotransferase, EC 2.7.4.14
   Cytidine + ITP(3-) => CMP + H+ + IDP(3-)  (cytosol)
   Genes: SPH_RS08330

50. Nucleoside-Diphosphate Kinase (ATP:IDP), EC 2.7.4.6
   ATP + IDP(3-) <=> ADP + ITP(3-)  (cytosol)
   Genes: SPH_RS10275

51. Guanylate Kinase (GMP:ATP), EC 2.7.4.8
   ATP + GMP <=> ADP + GDP  (cytosol)
   Genes: SPH_RS09005

52. GMP Reductase, EC 1.7.1.7
   GMP + 2 H+ + NADPH => IMP + NADP+ + Ammonium  (cytosol)
   Genes: 487214.5.1370.peg

53. IMP Dehydrogenase, EC 1.1.1.205
   H2O + IMP + NAD+ => H+ + NADH + Xanthosine 5-phosphate  (cytosol)
   Genes: 487214.5.1566_19.peg

54. GMP Synthase, EC 6.3.5.2
   ATP + L-glutamine + H2O + Xanthosine 5-phosphate => AMP + L-glutamate + GMP + 2 H+ + Diphosphate  (cytosol)
   Genes: 487214.5.2397_17.peg